SRR9274745.asm1 (Gibbons-Lab/2021_microbiome_course_data): Alanine, aspartate and glutamate metabolism
Organism: an organism or community that the file does not name
3 reactions and 2 genes.
The model file names no subsystems; reactions are grouped by the subsystem or pathway that their identifiers have in BiGG, VMH, KEGG or MetaCyc, so a group may be only a fragment of its pathway.

- 2-Oxoglutarate + Beta-Alanine ⇌ L-Glutamate + Malonate semialdehyde in the cytosol. 3-Aminopropanoate 2-oxoglutarate aminotransferase, encoded by k141_67_27.
- H+ + Malonate semialdehyde ⇌ Acetaldehyde + CO2 in the cytosol. MSADC, no gene assigned.
- L-Aspartate + H+ → L-Alanine + CO2 in the cytosol. Aspartate 4-decarboxylase (EC 4.1.1.12), encoded by k141_20_20.